One subsystem of v4.1.2 (Halion1/dFBA-Y.lipo), a genome-scale metabolic model of Yarrowia lipolytica: 7 reactions and 2 genes.

- decane [extracellular] <=> decane [cytoplasm]. decane transport e--c, encoded by YALI0B02544g or YALI0C20265g. Manual curation from iYali4
- hexadecane [extracellular] <=> hexadecane [cytoplasm]. hexadecane transport e--c, encoded by YALI0B02544g or YALI0C20265g. Manual curation from iYali4
- isocitrate [extracellular] <=> isocitrate [cytoplasm]. isocitrate transport, no gene assigned. Manual curation from iYali4
- linoleate [extracellular] <=> linoleate [cytoplasm]. octadecenoate (n-C18:1) transport, no gene assigned. Manual curation from iYali4
- dodecane [extracellular] <=> dodecane [cytoplasm]. dodecane transport e--c, encoded by YALI0B02544g or YALI0C20265g. Manual curation from iYali4
- erythritol [cytoplasm] <=> erythritol [extracellular]. erythritol transport extracellular, no gene assigned. Manual curation from iYali4
- D-mannitol [cytoplasm] <=> D-mannitol [extracellular]. mannitol transport extracellular, no gene assigned. Manual curation from iYali4

Subsystem: Transport, extracellular